A KEGG organism pathway
Organism: Metamycoplasma hominis ATCC 27545 (Prokaryotes > Bacteria > Mycoplasmatota > Metamycoplasma)
The steps and any description are KEGG's general ones. This genome's genes are matched to them by orthology.

Reactions:
- Acetyl phosphate <=> Acetate. ATP + Acetate <=> ADP + Acetyl phosphate (R00315, EC 2.7.2.1). Catalysed by acetate kinase: ackA (MLBD4_02260).
- Phosphoenolpyruvate => Pyruvate. ATP + Pyruvate <=> ADP + Phosphoenolpyruvate (R00200, EC 2.7.1.40). Catalysed by pyruvate kinase: pyk (MLBD4_02460).
- Phosphoenolpyruvate => Pyruvate. Nucleoside triphosphate + Pyruvate <=> NDP + Phosphoenolpyruvate (R02320, EC 2.7.1.40). Catalysed by pyruvate kinase: pyk.
- (S)-Lactate <=> Pyruvate. (S)-Lactate + NAD+ <=> Pyruvate + NADH + H+ (R00703, EC 1.1.1.27). Catalysed by L-lactate dehydrogenase: ldh (MLBD4_02110).

Name of this pathway: Pyruvate metabolism - Metamycoplasma hominis ATCC 27545
KEGG pathway mhom00620
Class: Metabolism > Carbohydrate metabolism
